Vitamin B6 metabolism in Capnocytophaga gingivalis
Subsystem of 1017.4 (emmamglass/PATHGENN), a genome-scale metabolic model of Capnocytophaga gingivalis. It holds 9 reactions and 5 genes.
The model file names no subsystems; reactions are grouped by the subsystem or pathway that their identifiers have in BiGG, VMH, KEGG or MetaCyc, so a group may be only a fragment of its pathway.
Gene identifiers with a prefix, such as cgh:CGC50_00030, appear to be sequence matches in KEGG and can belong to other species.

1. 1.4.3.5 (Plastidal)
   Pyridoxamine phosphate + H2O + O2 → NH3 + Pyridoxal phosphate + H2O2  (cytosol)
   Genes: cgh:CGC50_00030

2. Pyridoxine:oxygen oxidoreductase (deaminating), EC 1.1.3.12, 1.4.3.5
   Pyridoxol + O2 → Pyridoxal + H2O2  (cytosol)
   Genes: cgh:CGC50_00030

3. Pyridoxamine:oxygen oxidoreductase (deaminating), EC 1.4.3.5
   PM + H2O + O2 → NH3 + H2O2 + Pyridoxal  (cytosol)
   Genes: cgh:CGC50_00030

4. O-Phospho-4-hydroxy-L-threonine:2-oxoglutarate aminotransferase, EC 2.6.1.52
   4-(Phosphonooxy)-threonine + 2-Oxoglutarate ⇌ 2-Oxo-3-hydroxy-4-phosphobutanoate + L-Glutamate  (cytosol)
   Genes: cgh:CGC50_01385

5. O-Phospho-4-hydroxy-L-threonine phospho-lyase (adding water), EC 4.2.3.1
   H2O + 4-(Phosphonooxy)-threonine → 4-Hydroxy-L-threonine + Phosphate  (cytosol)
   Genes: cgh:CGC50_03485

6. NAD-dependent threonine 4-phosphate dehydrogenase, EC 1.1.1.262
   NAD + 4-(Phosphonooxy)-threonine ⇌ 2-Amino-3-oxo-4-phosphonooxybutyrate + NADH + H+  (cytosol)
   Genes: cgh:CGC50_12665

7. rxn05116
   H+ + 2-Amino-3-oxo-4-phosphonooxybutyrate → CO2 + 3-Amino-2-oxopropyl phosphate  (cytosol)
   Genes: cgh:CGC50_12665

8. pyridoxine 5'-phosphate synthase, EC 2.6.99.2
   3-Amino-2-oxopropyl phosphate + 1-deoxy-D-xylulose5-phosphate → 2 H2O + Phosphate + H+ + Pyridoxine phosphate  (cytosol)
   Genes: cgh:CGC50_04915

9. 1.4.3.5 (Plastidal)
   Pyridoxine phosphate + O2 → Pyridoxal phosphate + H2O2  (cytosol)
   Genes: cgh:CGC50_00030